One subsystem of KBase model GCF_000022725.1, a genome-scale metabolic model of Bartonella grahamii as4aup: 26 reactions and 25 genes.
The model file names no subsystems; reactions are grouped by the subsystem or pathway that their identifiers have in BiGG, VMH, KEGG or MetaCyc, so a group may be only a fragment of its pathway.

- ATP + CMP + H+ <-> ADP + CDP in the cytosol. ATP:CMP phosphotransferase (EC 2.7.4.14, 2.7.4.25), encoded by BGR_RS00395. KEGG R00512.
- CDP + trdrd -> H2O + dCDP + trdox in the cytosol. 2'-Deoxycytidine diphosphate:oxidized-thioredoxin 2'-oxidoreductase (EC 1.17.4.1), encoded by BGR_RS01020 and BGR_RS01010 and BGR_RS01015. KEGG R02024.
- ATP + dCDP <-> ADP + dCTP in the cytosol. ATP:dCDP phosphotransferase (EC 2.7.4.6), encoded by BGR_RS03045. KEGG R02326.
- H2O + H+ + dCTP -> NH3 + dUTP in the cytosol. dCTP aminohydrolase (EC 3.5.4.13), encoded by BGR_RS01400. KEGG R02325.
- ATP + dUDP <-> ADP + dUTP in the cytosol. ATP:dUDP phosphotransferase (EC 2.7.4.6), encoded by BGR_RS03045. KEGG R02331.
- H2O + dUTP -> PPi + 2 H+ + dUMP in the cytosol. dUTP nucleotidohydrolase (EC 3.6.1.19, 3.6.1.23), encoded by BGR_RS08655. KEGG R02100.
- 5-10-Methylenetetrahydrofolate + dUMP -> dTMP + Dihydrofolate in the cytosol. 5,10-Methylenetetrahydrofolate:dUMP C-methyltransferase (EC 2.1.1.45), encoded by BGR_RS06585. KEGG R02101.
- ATP + H+ + dTMP <-> ADP + dTDP in the cytosol. ATP:dTMP phosphotransferase (EC 2.7.4.12, 2.7.4.13, 2.7.4.9), encoded by BGR_RS05195. KEGG R02094.
- ATP + dTDP <-> ADP + TTP in the cytosol. ATP:dTDP phosphotransferase (EC 2.7.4.6), encoded by BGR_RS03045. KEGG R02093.
- ATP + H+ + dCMP <-> ADP + dCDP in the cytosol. ATP:dCMP phosphotransferase (EC 2.7.4.14, 2.7.4.25), encoded by BGR_RS00395. KEGG R01665.
- NADPH + H+ + trdox <-> NADP + trdrd in the cytosol. NADPH:oxidized-thioredoxin oxidoreductase (EC 1.6.4.5, 1.8.1.9), encoded by BGR_RS02670 and BGR_RS03590. KEGG R02016.
- UDP + trdrd -> H2O + dUDP + trdox in the cytosol. 2'-Deoxyuridine 5'-diphosphate:oxidized-thioredoxin 2'-oxidoreductase (EC 1.17.4.1), encoded by BGR_RS01020 and BGR_RS01010 and BGR_RS01015. KEGG R02018.
- ATP + CDP <-> ADP + CTP in the cytosol. ATP:CDP phosphotransferase (EC 2.7.4.6), encoded by BGR_RS03045. KEGG R00570.
- ATP + NH3 + UTP <-> ADP + Phosphate + CTP + 2 H+ in the cytosol. UTP:ammonia ligase(ADP-forming) (EC 6.3.4.2), encoded by BGR_RS03125. KEGG R00571.
- H2O + CTP + H+ -> NH3 + UTP in the cytosol. CTP aminohydrolase (EC 3.5.4.13), encoded by BGR_RS01400. KEGG R00568.
- H2O + ATP + L-Glutamine + UTP -> ADP + Phosphate + L-Glutamate + CTP + 2 H+ in the cytosol. UTP:L-glutamine amido-ligase (ADP-forming) (EC 6.3.4.2), encoded by BGR_RS03125. KEGG R00573.
- ATP + UDP <-> ADP + UTP in the cytosol. ATP:UDP phosphotransferase (EC 2.7.4.6), encoded by BGR_RS03045. KEGG R00156.
- PRPP + Orotate -> PPi + H+ + Orotidylic acid in the cytosol. Orotidine-5'-phosphate:diphosphate phospho-alpha-D-ribosyl-transferase (EC 2.4.2.10), encoded by BGR_RS02815. KEGG R01870.
- H+ + Orotidylic acid -> CO2 + UMP in the cytosol. orotidine-5'-phosphate carboxy-lyase (UMP-forming) (EC 4.1.1.23), encoded by BGR_RS07370. KEGG R00965.
- ATP + H+ + UMP -> ADP + UDP in the cytosol. ATP:UMP phosphotransferase (EC 2.7.4.14, 2.7.4.22, 2.7.4.4), no gene assigned. KEGG R00158.
- H2O + S-Dihydroorotate <-> H+ + N-Carbamoyl-L-aspartate in the cytosol. (S)-Dihydroorotate amidohydrolase (EC 3.5.2.3), encoded by BGR_RS02870 and BGR_RS05330. KEGG R01993.
- ITP + Cytidine <-> CMP + H+ + IDP in the cytosol. ITP:cytidine 5'-phosphotransferase (EC 2.7.1.48), encoded by BGR_RS00395. KEGG R00962.
- Uracil + ribose-5-phosphate -> H2O + Pseudouridine 5'-phosphate in the cytosol. uracil hydro-lyase (adding D-ribose 5-phosphate;pseudouridine-5'-phosphate-forming) (EC 3.2.-.-, 4.2.1.70), encoded by (BGR_RS00355 and BGR_RS01110) or (BGR_RS06115 and BGR_RS01350 and BGR_RS01885). KEGG R01055.
- H2O + UppppU -> UTP + H+ + UMP in the cytosol. P1,P4-bis(5'-uridyl)-tetraphosphate uridylohydrolase (EC 3.6.1.17), encoded by BGR_RS03375. KEGG R00969.
- H2O + 2 ATP + L-Glutamine + H2CO3 -> 2 ADP + Phosphate + L-Glutamate + 2 H+ + Carbamoylphosphate in the cytosol. hydrogen-carbonate:L-glutamine amido-ligase (ADP-forming, carbamate-phosphorylating) (EC 6.3.5.5), encoded by BGR_RS02695 and BGR_RS06870. KEGG R00575.
- L-Aspartate + Carbamoylphosphate -> Phosphate + H+ + N-Carbamoyl-L-aspartate in the cytosol. Carbamoyl-phosphate:L-aspartate carbamoyltransferase (EC 2.1.3.2), encoded by BGR_RS05325. KEGG R01397.

Subsystem: Pyrimidine metabolism